One subsystem of AGORA2 Enterococcus faecalis SF21520, a genome-scale metabolic model of Enterococcus faecalis SF21520, version 2.01: 20 reactions and 24 genes.

1. acetaldehyde dehydrogenase (acetylating), EC 1.2.1.10
   Acetaldehyde + CoA + NAD+ <=> Acetyl-CoA + H+ + NADH  (cytosol)
   Genes: WQ3_RS12400 or WQ3_RS08825

2. Acetyl-CoA:carbon-dioxide ligase (ADP-forming), EC 6.4.1.2
   Acetyl-CoA + Carboxybiotin-carboxyl-carrier protein => Holocarboxylase (biotin covalent bound to Lys residue of apoC) + Malonyl-CoA  (cytosol)
   Genes: WQ3_RS17345 and WQ3_RS17350

3. Pyruvate-flavodoxin oxidoreductase (EC 1.2.7.-), EC 1.2.7.1
   Acetyl-CoA + CO2 + Reduced ferredoxin <=> CoA + Oxidized ferredoxin + H+ + Pyruvate  (cytosol)
   Genes: WQ3_RS14375 or WQ3_RS15870

4. D-Lactate Dehydrogenase, EC 1.1.1.28
   D-lactate + NAD+ <=> H+ + NADH + Pyruvate  (cytosol)
   Genes: WQ3_RS06050

5. pyruvate formate lyase, EC 2.3.1.54
   CoA + Pyruvate => Acetyl-CoA + Formate  (cytosol)
   Genes: WQ3_RS12345 or WQ3_RS12340

6. phosphotransacetylase, EC 2.3.1.8
   Acetyl-CoA + phosphate <=> Acetyl phosphate + CoA  (cytosol)
   Genes: WQ3_RS09070

7. acetate kinase, EC 2.7.2.1
   Acetate + ATP <=> Acetyl phosphate + ADP  (cytosol)
   Genes: WQ3_RS14095

8. alcohol dehydrogenase (glycerol), EC 1.1.1.1
   D-Glyceraldehyde + H+ + NADH <=> Glycerol + NAD+  (cytosol)
   Genes: WQ3_RS08825 or WQ3_RS13340 or WQ3_RS12445

9. alcohol dehydrogenase (butanol), EC 1.1.1.-
   butanol + NAD+ <=> Butanal + H+ + NADH  (cytosol)
   Genes: unknown gene and WQ3_RS04905

10. Dihydroxyacetone phosphotransferase, EC 2.7.1.121
   glycerone + Phosphoenolpyruvate => Dihydroxyacetone phosphate + Pyruvate  (cytosol)
   Genes: WQ3_RS11135 or WQ3_RS11135 or WQ3_RS11145 or WQ3_RS11140

11. Methylglyoxal Synthase, EC 4.2.3.3
   Dihydroxyacetone phosphate => methylglyoxal + phosphate  (cytosol)
   Genes: WQ3_RS09020

12. Lactoylglutathione Lyase, EC 4.4.1.5
   Reduced glutathione + methylglyoxal => (R)-S-lactoylglutathionate(1-)  (cytosol)
   Genes: WQ3_RS10060

13. Hydroxyacylglutathione Hydrolase, EC 3.1.2.6
   H2O + (R)-S-lactoylglutathionate(1-) => Reduced glutathione + H+ + D-lactate  (cytosol)
   Genes: WQ3_RS15420

14. D-Lactate dehydrogenase irreversible, EC 1.1.2.4, 1.1.2.5
   2 Ferricytochrome c + D-lactate => 2 Ferrocytochrome C + 2 H+ + Pyruvate  (cytosol)
   Genes: WQ3_RS06050

15. D-lactate dehydrogenase, EC 1.1.2.4
   D-lactate + Ubiquinone-8 => Pyruvate + Ubiquinol-8  (cytosol)
   Genes: WQ3_RS06050

16. Lactaldehyde Dehydrogenase, EC 1.2.1.22
   H2O + (S)-lactaldehyde + NAD+ => 2 H+ + L-lactate + NADH  (cytosol)
   Genes: WQ3_RS05185

17. L-Lactate dehydrogenase, irreversible
   2 Ferricytochrome c + L-lactate => 2 Ferrocytochrome C + 2 H+ + Pyruvate  (cytosol)
   Genes: WQ3_RS05190 or WQ3_RS07590

18. L-Lactate dehydrogenase (ubiquinone), EC 1.1.2.3
   L-lactate + Ubiquinone-8 => Pyruvate + Ubiquinol-8  (cytosol)
   Genes: WQ3_RS05190 or WQ3_RS07590

19. L-Lactate dehydrogenase (menaquinone), EC 1.1.2.3
   L-lactate + Menaquinone 8 => Menaquinol 8 + Pyruvate  (cytosol)
   Genes: WQ3_RS07590 or WQ3_RS05190

20. Malic Enzyme (NADP), EC 1.1.1.40
   L-malate + NADP+ => CO2 + NADPH + Pyruvate  (cytosol)
   Genes: WQ3_RS10385

Genes: WQ3_RS12400, WQ3_RS08825, WQ3_RS17345, WQ3_RS17350, WQ3_RS14095, WQ3_RS13340, WQ3_RS12445, WQ3_RS04905, WQ3_RS11135, WQ3_RS11145, WQ3_RS11140, WQ3_RS06050, WQ3_RS15420, WQ3_RS05185, WQ3_RS10060, WQ3_RS05190, WQ3_RS07590, WQ3_RS10385, WQ3_RS09020, WQ3_RS12345, WQ3_RS12340, WQ3_RS14375, WQ3_RS15870, WQ3_RS09070

Subsystem: Pyruvate metabolism